One subsystem of AGORA2 Eubacterium siraeum DSM 15702, a genome-scale metabolic model of Eubacterium siraeum DSM 15702, version 2.01: 8 reactions and 10 genes.

- 4-Methyl-5-(2-hydroxyethyl)-thiazole + ATP → 4-Methyl-5-(2-phosphoethyl)-thiazole + ADP + H+ in the cytosol. hydroxyethylthiazole kinase (EC 2.7.1.50), encoded by 428128.7.peg.626.
- 2-Methyl-4-amino-5-hydroxymethylpyrimidine diphosphate + 4-Methyl-5-(2-phosphoethyl)-thiazole + H+ → Diphosphate + Thiamin monophosphate in the cytosol. thiamine-phosphate diphosphorylase (EC 2.5.1.3), encoded by 428128.7.peg.2369.
- 2-Methyl-4-amino-5-hydroxymethylpyrimidine diphosphate + 4-Methyl-5-[2-(phosphonooxy)ethyl]-1,3-thiazole-2-carboxylate + 2 H+ ⇌ CO2 + Diphosphate + Thiamin monophosphate in the cytosol. Thiamine-phosphate diphosphorylase, encoded by 428128.7.2369_5.peg.
- 4-Amino-5-hydroxymethyl-2-methylpyrimidine + ATP → 4-Amino-2-methyl-5-phosphomethylpyrimidine + ADP + H+ in the cytosol. hydroxymethylpyrimidine kinase (ATP) (EC 2.7.1.49), encoded by 428128.7.peg.2370.
- 4-Amino-2-methyl-5-phosphomethylpyrimidine + ATP → 2-Methyl-4-amino-5-hydroxymethylpyrimidine diphosphate + ADP in the cytosol. phosphomethylpyrimidine kinase (EC 2.7.4.7), encoded by 428128.7.2370_18.peg.
- Adenylyl-[ThiS protein] + S-sulfanylcysteine-[IscS protein] + NADPH ⇌ AMP + HS-[IscS protein] + NADP+ + Thiocarboxy-[ThiS protein] in the cytosol. tRNA uracil 4-sulfurtransferase, encoded by 428128.7.1020_15.peg.
- ATP + L-cysteine + 1-deoxy-D-xylulose 5-phosphate + L-tyrosine → 4-Hydroxy-benzyl alcohol + 4-Methyl-5-(2-phosphoethyl)-thiazole + L-alanine + AMP + CO2 + H2O + H+ + Diphosphate in the cytosol. thiazole phosphate synthesis, encoded by (428128.7.peg.1021 and 428128.7.peg.892) or 428128.7.peg.2195.
- ATP + Thiamin → AMP + H+ + Thiamine diphosphate in the cytosol. Thiamin Pyrophosphokinase (Ec 2.7.6.2), encoded by 428128.7.peg.1748.

Subsystem: Thiamine metabolism